AGORA 1.03 Kurthia massiliensis JC30: Glycine, serine, alanine, and threonine metabolism
Organism: Kurthia massiliensis JC30
20 reactions and 29 genes.

reaction | equation | compartment | EC | gene rule | PMID
ASPKi: aspartate kinase, irreversible | L-aspartate(1-) + ATP => 4-Phospho-L-aspartate + ADP | cytosol | - | (g.23348.CDS.575 or g.23348.CDS.1331) or g.23348.CDS.1615 | -
ASAD: aspartate-semialdehyde dehydrogenase | L-Aspartate 4-semialdehyde + NADP+ + phosphate <=> 4-Phospho-L-aspartate + H+ + NADPH | cytosol | 1.2.1.11 | g.23348.CDS.268 or g.23348.CDS.268 | -
CHOLD: choline dehydrogenase | Choline + NAD+ => betaine aldehyde + H+ + NADH | cytosol | 1.1.1, 1.1.1.1 | g.23348.CDS.1838 or g.23348.CDS.2784 or g.23348.CDS.201 or g.23348.CDS.1420 or g.23348.CDS.923 or g.23348.CDS.1822 | -
HSDx: homoserine dehydrogenase (NADH) | L-homoserine + NAD+ <=> L-Aspartate 4-semialdehyde + H+ + NADH | cytosol | - | g.23348.CDS.474 or g.23348.CDS.474 | -
HSDy: homoserine dehydrogenase (NADPH) | L-homoserine + NADP+ <=> L-Aspartate 4-semialdehyde + H+ + NADPH | cytosol | 1.1.1.3 | g.23348.CDS.474 or g.23348.CDS.474 | -
HSK: homoserine kinase | ATP + L-homoserine => ADP + H+ + O-phosphonato-L-homoserine(2-) | cytosol | 2.7.1.39 | g.23348.CDS.2166 | -
THRS: Threonine Synthase | H2O + O-phosphonato-L-homoserine(2-) => phosphate + L-threonine | cytosol | 4.2.3.1 | g.23348.CDS.2005 | -
THRAr: Threonine Aldolase | L-threonine <=> acetaldehyde + Glycine | cytosol | - | g.23348.CDS.2179 | -
GCCa: glycine-cleavage complex | Glycine + H+ + Lipoylprotein => S-Aminomethyldihydrolipoylprotein + CO2 | cytosol | 1.4.4.2 | g.23348.CDS.1117 or g.23348.CDS.1418 | -
GCCb: glycine cleavage complex | S-Aminomethyldihydrolipoylprotein + 5,6,7,8-Tetrahydrofolate => Dihydrolipolprotein + 5,10-Methylenetetrahydrofolate + Ammonium | cytosol | 2.1.2.10 | (g.23348.CDS.2882 and g.23348.CDS.1233) or g.23348.CDS.3123 | -
GCCc: glycine-cleavage complex | Dihydrolipolprotein + NAD+ => H+ + Lipoylprotein + NADH | cytosol | 1.8.1.4 | (g.23348.CDS.2882 and unknown gene) or (g.23348.CDS.1418 and g.23348.CDS.1117 and g.23348.CDS.2882) | -
GHMT2r: Glycine Hydroxymethyltransferase, Reversible | L-serine + 5,6,7,8-Tetrahydrofolate <=> Glycine + H2O + 5,10-Methylenetetrahydrofolate | cytosol | 2.1.2.1 | g.23348.CDS.817 | -
GLYAT: glycine C-acetyltransferase | Acetyl-CoA + Glycine <=> L-2-amino-3-oxobutanoic acid + CoA | cytosol | 2.3.1.29, 2.3.1.37 | g.23348.CDS.523 | -
THRD: L-threonine dehydrogenase | NAD+ + L-threonine => L-2-amino-3-oxobutanoic acid + H+ + NADH | cytosol | 1.1.1.103 | g.23348.CDS.855 or g.23348.CDS.855 | -
THRD_L: L-Threonine Deaminase | L-threonine => 2-Oxobutanoate + Ammonium | cytosol | 4.3.1.19 | g.23348.CDS.567 | -
PGCDr: 3-Phospho-D-glycerateNAD+ 2-oxidoreductase | 3-Phospho-D-glycerate + NAD+ <=> 3-phosphonatooxypyruvate(3-) + H+ + NADH | cytosol | - | g.23348.CDS.2346 or g.23348.CDS.2136 or g.23348.CDS.695 | -
PSERT: Phosphoserine Transaminase | 3-phosphonatooxypyruvate(3-) + L-glutamate(1-) => 2-Oxoglutarate + O-Phospho-L-serine | cytosol | 2.6.1.52 | g.23348.CDS.2189 | -
PSP_L: Phosphoserine Phosphatase (L-Serine) | H2O + O-Phospho-L-serine => phosphate + L-serine | cytosol | 3.1.3.3 | g.23348.CDS.2403 | -
PSP_D: phosphoserine phosphatase (d_Serine) | H2O + D-O-Phosphoserine => phosphate + D-serine | cytosol | 3.1.3.3 | g.23348.CDS.2403 | -
SERD_D: d_Serine deaminase | D-serine => Ammonium + pyruvate | cytosol | 4.3.1.18 | g.23348.CDS.979 | -

Genes: g.23348.CDS.268, g.23348.CDS.575, g.23348.CDS.1331, g.23348.CDS.1615, g.23348.CDS.1838, g.23348.CDS.2784, g.23348.CDS.201, g.23348.CDS.1420, g.23348.CDS.923, g.23348.CDS.1822, g.23348.CDS.1117, g.23348.CDS.1418, g.23348.CDS.2882, g.23348.CDS.1233, g.23348.CDS.3123, g.23348.CDS.817, g.23348.CDS.523, g.23348.CDS.474, g.23348.CDS.2166, g.23348.CDS.2346, g.23348.CDS.2136, g.23348.CDS.695, g.23348.CDS.2189, g.23348.CDS.2403, g.23348.CDS.979, g.23348.CDS.2179, g.23348.CDS.855, g.23348.CDS.567, g.23348.CDS.2005